Inositol phosphate metabolism in Yarrowia lipolytica CLIB122
Subsystem of blankName (SysBioChalmers/Yarrowia_Multifactor), a genome-scale metabolic model of Yarrowia lipolytica CLIB122. It holds 79 reactions and 27 genes.

- ATP [vacuolar membrane] + 1-phosphatidyl-1D-myo-inositol [vacuolar membrane] + 8.65694 prot_Q6CI19 [cytoplasm] -> 1-phosphatidyl-1D-myo-inositol 4-phosphate [vacuolar membrane] + ADP [vacuolar membrane] + H+_p+1 [vacuolar membrane]. phosphatidylinositol 4-kinase, encoded by YALI0A02453g.
- 1-phosphatidyl-1D-myo-inositol 4,5-bisphosphate + H2O + 0.0343943 prot_Q6CD33 -> H+_p+1 + diglyceride + 1D-myo-inositol 1,4,5-trisphosphate in the cytoplasm. PI 4,5-P2 phospholipase C, encoded by YALI0C04180g.
- 5 H+_p+1 + ATP + 2 phosphate + myo-inositol 1,3,4,5,6-pentakisphosphate + 1065.41 prot_Q6C1R8 -> ADP + 5,6-bis(diphospho)-1D-myo-inositol tetrakisphosphate + 2 H2O in the cytoplasm. diphosphoinositol-1,3,4,6-tetrakisphosphate synthase, encoded by YALI0F14025g.
- 5,6-bis(diphospho)-1D-myo-inositol tetrakisphosphate + 3 H2O + 12.7374 prot_Q6CHV1 -> 6 H+_p+1 + 3 phosphate + myo-inositol 1,3,4,5,6-pentakisphosphate in the cytoplasm. diphosphoinositol-1,3,4,6-tetrakisphosphate diphosphohydrolase, encoded by YALI0A04675g.
- 2 H+_p+1 + myo-inositol hexakisphosphate + phosphate + 2.8813 prot_Q6CES1 -> 4-diphospho-1D-myo-inositol pentakisphosphate + H2O in the cytoplasm. 4PP-IP5 depyrophosphorylation to IP6 (reversible), encoded by YALI0B13464g.
- 4-diphospho-1D-myo-inositol pentakisphosphate + H2O + 2.84236 prot_Q6CES1 -> 2 H+_p+1 + myo-inositol hexakisphosphate + phosphate in the cytoplasm. 4PP-IP5 depyrophosphorylation to IP6, encoded by YALI0B13464g.
- 2 H+_p+1 + myo-inositol hexakisphosphate + phosphate + 0.944782 prot_Q6CHV1 -> 4-diphospho-1D-myo-inositol pentakisphosphate + H2O in the cytoplasm. 4PP-IP5 depyrophosphorylation to IP6 (reversible), encoded by YALI0A04675g.
- 4-diphospho-1D-myo-inositol pentakisphosphate + H2O + 2.71927 prot_Q6CHV1 -> 2 H+_p+1 + myo-inositol hexakisphosphate + phosphate in the cytoplasm. 4PP-IP5 depyrophosphorylation to IP6, encoded by YALI0A04675g.
- 2 H+_p+1 + 4-diphospho-1D-myo-inositol pentakisphosphate + ATP + 3.60898 prot_Q6C1R8 -> 4,5-bis(diphospho)-1D-myo-inositol tetrakisphosphate + ADP + H2O in the cytoplasm. 4PP-IP5 pyrophosphorylation to 4,5-PP2-IP4, encoded by YALI0F14025g.
- 4,5-bis(diphospho)-1D-myo-inositol tetrakisphosphate + H2O + 10.9864 prot_Q6CES1 -> 2 H+_p+1 + 5-diphospho-1D-myo-inositol pentakisphosphate + phosphate in the cytoplasm. 5PP-IP5 pyrophosphorylation to 4,5-PP2-IP4 (reversible), encoded by YALI0B13464g.
- H+_p+1 + myo-inositol hexakisphosphate + ATP + 3.55927 prot_Q6C1R8 -> ADP + 5-diphospho-1D-myo-inositol pentakisphosphate in the cytoplasm. 5-diphosphoinositol-1,2,3,4,6-pentakisphosphate synthase, encoded by YALI0F14025g.
- 5-diphospho-1D-myo-inositol pentakisphosphate + H2O + 2.71927 prot_Q6CHV1 -> 2 H+_p+1 + myo-inositol hexakisphosphate + phosphate in the cytoplasm. 5-diphosphoinositol-1,2,3,4,6-pentakisphosphate diphosphohydrolase, encoded by YALI0A04675g.
- 2 H+_p+1 + 5-diphospho-1D-myo-inositol pentakisphosphate + phosphate + 2.84236 prot_Q6CES1 -> 4,5-bis(diphospho)-1D-myo-inositol tetrakisphosphate + H2O in the cytoplasm. 5PP-IP5 pyrophosphorylation to 4,5-PP2-IP4, encoded by YALI0B13464g.
- 2 H+_p+1 + 5-diphospho-1D-myo-inositol pentakisphosphate + phosphate + 2.84236 prot_Q6CES1 -> 5,6-bis(diphospho)-1D-myo-inositol tetrakisphosphate + H2O in the cytoplasm. 5PP-IP5 pyrophosphorylation to 5,6-PP2-IP4, encoded by YALI0B13464g.
- 5,6-bis(diphospho)-1D-myo-inositol tetrakisphosphate + H2O + 10.9864 prot_Q6CES1 -> 2 H+_p+1 + 5-diphospho-1D-myo-inositol pentakisphosphate + phosphate in the cytoplasm. 5PP-IP5 pyrophosphorylation to 5,6-PP2-IP4 (reversible), encoded by YALI0B13464g.
- 2 H+_p+1 + myo-inositol hexakisphosphate + phosphate + 2.8813 prot_Q6CES1 -> 6-diphospho-1D-myo-inositol pentakisphosphate + H2O in the cytoplasm. 6PP-IP5 depyrophosphorylation to IP6 (reversible), encoded by YALI0B13464g.
- 6-diphospho-1D-myo-inositol pentakisphosphate + H2O + 2.84236 prot_Q6CES1 -> 2 H+_p+1 + myo-inositol hexakisphosphate + phosphate in the cytoplasm. 6PP-IP5 depyrophosphorylation to IP6, encoded by YALI0B13464g.
- 2 H+_p+1 + myo-inositol hexakisphosphate + phosphate + 0.944782 prot_Q6CHV1 -> 6-diphospho-1D-myo-inositol pentakisphosphate + H2O in the cytoplasm. 6PP-IP5 depyrophosphorylation to IP6 (reversible), encoded by YALI0A04675g.
- 6-diphospho-1D-myo-inositol pentakisphosphate + H2O + 2.71927 prot_Q6CHV1 -> 2 H+_p+1 + myo-inositol hexakisphosphate + phosphate in the cytoplasm. 6PP-IP5 depyrophosphorylation to IP6, encoded by YALI0A04675g.
- 2 H+_p+1 + ATP + 6-diphospho-1D-myo-inositol pentakisphosphate + 3.60898 prot_Q6C1R8 -> ADP + 5,6-bis(diphospho)-1D-myo-inositol tetrakisphosphate + H2O in the cytoplasm. 6PP-IP5 pyrophosphorylation to 5,6-PP2-IP4, encoded by YALI0F14025g.
- H2O [endoplasmic reticulum membrane] + 1-phosphatidyl-1D-myo-inositol 3-phosphate [endoplasmic reticulum membrane] + 0.0229488 prot_Q6CA45 [cytoplasm] -> phosphate [endoplasmic reticulum membrane] + 1-phosphatidyl-1D-myo-inositol [endoplasmic reticulum membrane]. PI 3-P phosphatase, encoded by YALI0D05995g.
- 1-phosphatidyl-1D-myo-inositol [endoplasmic reticulum membrane] + coenzyme A [endoplasmic reticulum membrane] + 0.39284 prot_Q6C336 [cytoplasm] -> sn-2-acyl-1-lysophosphatidylinositol [endoplasmic reticulum membrane] + acyl-CoA [endoplasmic reticulum membrane]. lysoPI acyltransferase, ER membrane (reversible), encoded by YALI0F02937g.
- sn-2-acyl-1-lysophosphatidylinositol [endoplasmic reticulum membrane] + acyl-CoA [endoplasmic reticulum membrane] + 0.913605 prot_Q6C336 [cytoplasm] -> 1-phosphatidyl-1D-myo-inositol [endoplasmic reticulum membrane] + coenzyme A [endoplasmic reticulum membrane]. lysoPI acyltransferase, ER membrane, encoded by YALI0F02937g.
- H2O [Golgi membrane] + 1-phosphatidyl-1D-myo-inositol 3-phosphate [Golgi membrane] + 0.0229488 prot_Q6CA45 [cytoplasm] -> phosphate [Golgi membrane] + 1-phosphatidyl-1D-myo-inositol [Golgi membrane]. PI 3-P phosphatase, encoded by YALI0D05995g.
- mannosylinositol phosphorylceramide A (C24) [Golgi] + 1-phosphatidyl-1D-myo-inositol [Golgi membrane] + 1.89715 prot_Q6C5P1 [cytoplasm] -> inositol phosphomannosylinositol phosphoceramide A (C24) [Golgi] + diglyceride [Golgi membrane]. inositolphosphotransferase, encoded by YALI0E16434g. Closed in the default model.
- mannosylinositol phosphorylceramide A (C26) [Golgi] + 1-phosphatidyl-1D-myo-inositol [Golgi membrane] + 1.92625 prot_Q6C5P1 [cytoplasm] -> inositol phosphomannosylinositol phosphoceramide A (C26) [Golgi] + diglyceride [Golgi membrane]. inositolphosphotransferase, encoded by YALI0E16434g. Closed in the default model.
- mannosylinositol phosphorylceramide B' (C24) [Golgi] + 1-phosphatidyl-1D-myo-inositol [Golgi membrane] + 1.83669 prot_Q6C5P1 [cytoplasm] -> inositol phosphomannosylinositol phosphoceramide B' (C24) [Golgi] + diglyceride [Golgi membrane]. inositolphosphotransferase, encoded by YALI0E16434g. Closed in the default model.
- mannosylinositol phosphorylceramide B' (C26) [Golgi] + 1-phosphatidyl-1D-myo-inositol [Golgi membrane] + 1.86851 prot_Q6C5P1 [cytoplasm] -> inositol phosphomannosylinositol phosphoceramide B' (C26) [Golgi] + diglyceride [Golgi membrane]. inositolphosphotransferase, encoded by YALI0E16434g. Closed in the default model.
- mannosylinositol phosphorylceramide B (C24) [Golgi] + 1-phosphatidyl-1D-myo-inositol [Golgi membrane] + 1.87954 prot_Q6C5P1 [cytoplasm] -> inositol phosphomannosylinositol phosphoceramide B (C24) [Golgi] + diglyceride [Golgi membrane]. inositolphosphotransferase, encoded by YALI0E16434g. Closed in the default model.
- mannosylinositol phosphorylceramide B (C26) [Golgi] + 1-phosphatidyl-1D-myo-inositol [Golgi membrane] + 1.90934 prot_Q6C5P1 [cytoplasm] -> inositol phosphomannosylinositol phosphoceramide B (C26) [Golgi] + diglyceride [Golgi membrane]. inositolphosphotransferase, encoded by YALI0E16434g. Closed in the default model.
- mannosylinositol phosphorylceramide C (C24) [Golgi] + 1-phosphatidyl-1D-myo-inositol [Golgi membrane] + 1.81439 prot_Q6C5P1 [cytoplasm] -> inositol phosphomannosylinositol phosphoceramide C (C24) [Golgi] + diglyceride [Golgi membrane]. inositolphosphotransferase, encoded by YALI0E16434g. Closed in the default model.
- mannosylinositol phosphorylceramide C (C26) [Golgi] + 1-phosphatidyl-1D-myo-inositol [Golgi membrane] + 1.84705 prot_Q6C5P1 [cytoplasm] -> inositol phosphomannosylinositol phosphoceramide C (C26) [Golgi] + diglyceride [Golgi membrane]. inositolphosphotransferase, encoded by YALI0E16434g. Closed in the default model.
- mannosylinositol phosphorylceramide D (C24) [Golgi] + 1-phosphatidyl-1D-myo-inositol [Golgi membrane] + 1.84488 prot_Q6C5P1 [cytoplasm] -> inositol phosphomannosylinositol phosphoceramide D (C24) [Golgi] + diglyceride [Golgi membrane]. inositolphosphotransferase, encoded by YALI0E16434g. Closed in the default model.
- mannosylinositol phosphorylceramide D (C26) [Golgi] + 1-phosphatidyl-1D-myo-inositol [Golgi membrane] + 1.87597 prot_Q6C5P1 [cytoplasm] -> inositol phosphomannosylinositol phosphoceramide D (C26) [Golgi] + diglyceride [Golgi membrane]. inositolphosphotransferase, encoded by YALI0E16434g. Closed in the default model.
- ceramide-2'-(C24) [Golgi] + 1-phosphatidyl-1D-myo-inositol [Golgi membrane] + 0.0080988 prot_Q6C5P1 [cytoplasm] -> diglyceride [Golgi membrane] + inositol-P-ceramide B'-(C24) [Golgi]. IPC synthase, encoded by YALI0E16434g. Closed in the default model.
- ceramide-2'-(C26) [Golgi] + 1-phosphatidyl-1D-myo-inositol [Golgi membrane] + 0.0080988 prot_Q6C5P1 [cytoplasm] -> diglyceride [Golgi membrane] + inositol-P-ceramide B'-(C26) [Golgi]. IPC synthase, encoded by YALI0E16434g. Closed in the default model.
- ceramide-3-(C24) [Golgi] + 1-phosphatidyl-1D-myo-inositol [Golgi membrane] + 0.0080988 prot_Q6C5P1 [cytoplasm] -> diglyceride [Golgi membrane] + inositol-P-ceramide C-(C24) [Golgi]. IPC synthase, encoded by YALI0E16434g. Closed in the default model.
- ceramide-3-(C26) [Golgi] + 1-phosphatidyl-1D-myo-inositol [Golgi membrane] + 0.0080988 prot_Q6C5P1 [cytoplasm] -> diglyceride [Golgi membrane] + inositol-P-ceramide C-(C26) [Golgi]. IPC synthase, encoded by YALI0E16434g. Closed in the default model.
- ceramide-1-(C24) [Golgi] + 1-phosphatidyl-1D-myo-inositol [Golgi membrane] + 0.0080988 prot_Q6C5P1 [cytoplasm] -> diglyceride [Golgi membrane] + inositol-P-ceramide A-(C24) [Golgi]. IPC synthase, encoded by YALI0E16434g. Closed in the default model.
- ceramide-1-(C26) [Golgi] + 1-phosphatidyl-1D-myo-inositol [Golgi membrane] + 0.0080988 prot_Q6C5P1 [cytoplasm] -> diglyceride [Golgi membrane] + inositol-P-ceramide A-(C26) [Golgi]. IPC synthase, encoded by YALI0E16434g. Closed in the default model.
- ceramide-2-(C24) [Golgi] + 1-phosphatidyl-1D-myo-inositol [Golgi membrane] + 0.0080988 prot_Q6C5P1 [cytoplasm] -> diglyceride [Golgi membrane] + inositol-P-ceramide B-(C24) [Golgi]. IPC synthase, encoded by YALI0E16434g. Closed in the default model.
- ceramide-2-(C26) [Golgi] + 1-phosphatidyl-1D-myo-inositol [Golgi membrane] + 0.0080988 prot_Q6C5P1 [cytoplasm] -> diglyceride [Golgi membrane] + inositol-P-ceramide B-(C26) [Golgi]. IPC synthase, encoded by YALI0E16434g. Closed in the default model.
- ceramide-4-(C24) [Golgi] + 1-phosphatidyl-1D-myo-inositol [Golgi membrane] + 0.0080988 prot_Q6C5P1 [cytoplasm] -> diglyceride [Golgi membrane] + inositol-P-ceramide D-(C24) [Golgi]. IPC synthase, encoded by YALI0E16434g. Closed in the default model.
- ceramide-4-(C26) [Golgi] + 1-phosphatidyl-1D-myo-inositol [Golgi membrane] + 0.0080988 prot_Q6C5P1 [cytoplasm] -> diglyceride [Golgi membrane] + inositol-P-ceramide D-(C26) [Golgi]. IPC synthase, encoded by YALI0E16434g. Closed in the default model.
- ATP [Golgi membrane] + 1-phosphatidyl-1D-myo-inositol [Golgi membrane] + 10.8442 prot_Q6CFY9 [cytoplasm] -> ADP [Golgi membrane] + 1-phosphatidyl-1D-myo-inositol 4-phosphate [Golgi membrane] + H+_p+1 [Golgi membrane]. phosphatidylinositol 4-kinase, encoded by YALI0B02376g.
- H2O [Golgi membrane] + 1-phosphatidyl-1D-myo-inositol 4-phosphate [Golgi membrane] + 0.0229488 prot_Q6CA45 [cytoplasm] -> phosphate [Golgi membrane] + 1-phosphatidyl-1D-myo-inositol [Golgi membrane]. PI 4-P phosphatase, encoded by YALI0D05995g.
- ATP [Golgi membrane] + 1-phosphatidyl-1D-myo-inositol [Golgi membrane] + 2.20427 prot_Q6C5U1 [cytoplasm] -> ADP [Golgi membrane] + 1-phosphatidyl-1D-myo-inositol 4-phosphate [Golgi membrane] + H+_p+1 [Golgi membrane]. phosphatidylinositol 4-kinase, encoded by YALI0E15180g.
- 1-phosphatidyl-1D-myo-inositol 3,5-bisphosphate + H2O + 2.9876 prot_Q6CA28 -> 1-phosphatidyl-1D-myo-inositol 3-phosphate + phosphate in the cytoplasm. PI 3,5-P2 phosphatase, encoded by YALI0D06413g.
- 1-phosphatidyl-1D-myo-inositol 3-phosphate + H2O + 2.9876 prot_Q6CA28 -> 1-phosphatidyl-1D-myo-inositol + phosphate in the cytoplasm. PI 3-P phosphatase, encoded by YALI0D06413g.
- 1-phosphatidyl-1D-myo-inositol 4,5-bisphosphate + H2O + 2.9876 prot_Q6CA28 -> 1-phosphatidyl-1D-myo-inositol 4-phosphate + phosphate in the cytoplasm. PI 4,5-P2 phosphatase, encoded by YALI0D06413g.
- 1-phosphatidyl-1D-myo-inositol 4-phosphate + H2O + 2.9876 prot_Q6CA28 -> 1-phosphatidyl-1D-myo-inositol + phosphate in the cytoplasm. PI 4-P phosphatase, encoded by YALI0D06413g.
- H2O [endoplasmic reticulum membrane] + 1-phosphatidyl-1D-myo-inositol 4,5-bisphosphate [endoplasmic reticulum membrane] + 0.758976 prot_Q6C1Z2 [cytoplasm] -> phosphate [endoplasmic reticulum membrane] + 1-phosphatidyl-1D-myo-inositol 4-phosphate [endoplasmic reticulum membrane]. PI 4,5-P2 phosphatase, encoded by YALI0F12177g.
- H2O [endoplasmic reticulum membrane] + 1-phosphatidyl-1D-myo-inositol 4-phosphate [endoplasmic reticulum membrane] + 0.0229488 prot_Q6CA45 [cytoplasm] -> phosphate [endoplasmic reticulum membrane] + 1-phosphatidyl-1D-myo-inositol [endoplasmic reticulum membrane]. PI 4-P phosphatase, encoded by YALI0D05995g.
- D-glucose 6-phosphate + 1.6829 prot_Q6CFS3 -> 1D-myo-inositol 1-phosphate in the cytoplasm. myo-inositol-1-phosphate synthase, encoded by YALI0B04312g.
- H2O + 1D-myo-inositol 1-phosphate + 3.71582 prot_Q6CAB0 -> phosphate + myo-inositol in the cytoplasm. myo-inositol 1-phosphatase, encoded by YALI0D04378g.
- 1-phosphatidyl-1D-myo-inositol [nucleus] + ATP [nucleus] + 10.8442 prot_Q6CFY9 [cytoplasm] -> 1-phosphatidyl-1D-myo-inositol 4-phosphate [nucleus] + H+_p+1 [nucleus] + ADP [nucleus]. phosphatidylinositol 4-kinase, encoded by YALI0B02376g.
- 1-phosphatidyl-1D-myo-inositol 4-phosphate [nucleus] + ATP [nucleus] + 22.8431 prot_Q6C0L8 [cytoplasm] -> 1-phosphatidyl-1D-myo-inositol 4,5-bisphosphate [nucleus] + H+_p+1 [nucleus] + ADP [nucleus]. phosphatidylinositol-4-phosphate 5-kinase, encoded by YALI0F23573g.
- 1-phosphatidyl-1D-myo-inositol 4,5-bisphosphate [nucleus] + H2O [nucleus] + 0.0343943 prot_Q6CD33 [cytoplasm] -> diglyceride [nucleus] + H+_p+1 [nucleus] + 1D-myo-inositol 1,4,5-trisphosphate [nucleus]. PI 4,5-P2 phospholipase C, encoded by YALI0C04180g.
- ATP [nucleus] + H+_p+1 [nucleus] + myo-inositol 1,3,4,5,6-pentakisphosphate [nucleus] + 12.4667 prot_Q6C6Q7 [cytoplasm] -> ADP [nucleus] + myo-inositol hexakisphosphate [nucleus]. inositol-1,3,4,5,6-pentakisphosphate 2-kinase, encoded by YALI0E07161g.
- ATP [nucleus] + H+_p+1 [nucleus] + 1D-myo-inositol 1,3,4,5-tetrakisphosphate [nucleus] + 0.908235 prot_Q6CF09 [cytoplasm] -> myo-inositol 1,3,4,5,6-pentakisphosphate [nucleus] + ADP [nucleus]. inositol-1,3,4,5-triphosphate 6-kinase, nucleus, encoded by YALI0B11286g.
- ATP [nucleus] + H+_p+1 [nucleus] + 1D-myo-inositol 1,4,5,6-tetrakisphosphate [nucleus] + 0.908235 prot_Q6CF09 [cytoplasm] -> myo-inositol 1,3,4,5,6-pentakisphosphate [nucleus] + ADP [nucleus]. inositol-1,4,5,6- tetrakisphosphate 3-kinase, nucleus, encoded by YALI0B11286g.
- ATP [nucleus] + H+_p+1 [nucleus] + 1D-myo-inositol 1,4,5-trisphosphate [nucleus] + 222.194 prot_Q6CF09 [cytoplasm] -> ADP [nucleus] + 1D-myo-inositol 1,4,5,6-tetrakisphosphate [nucleus]. inositol-1,4,5-triphosphate 6-kinase, nucleus, encoded by YALI0B11286g.
- ATP [nucleus] + H+_p+1 [nucleus] + 1D-myo-inositol 1,4,5-trisphosphate [nucleus] + 222.194 prot_Q6CF09 [cytoplasm] -> ADP [nucleus] + 1D-myo-inositol 1,3,4,5-tetrakisphosphate [nucleus]. inositol-1,4,5-trisphosphate 3-kinase, nucleus, encoded by YALI0B11286g.
- ATP [vacuolar membrane] + 1-phosphatidyl-1D-myo-inositol [vacuolar membrane] + 32.8126 prot_Q6C299 [cytoplasm] -> 1-phosphatidyl-1D-myo-inositol 3-phosphate [vacuolar membrane] + ADP [vacuolar membrane] + H+_p+1 [vacuolar membrane]. phosphatidylinositol 3-kinase, encoded by YALI0F09559g.
- 1-phosphatidyl-1D-myo-inositol 3-phosphate [vacuolar membrane] + ATP [vacuolar membrane] + 0.0380221 prot_Q6C473 [cytoplasm] -> 1-phosphatidyl-1D-myo-inositol 3,5-bisphosphate [vacuolar membrane] + ADP [vacuolar membrane] + H+_p+1 [vacuolar membrane]. 1-phosphatidylinositol-3-phosphate 5-kinase, encoded by YALI0E29161g.
- H2O [vacuolar membrane] + 1-phosphatidyl-1D-myo-inositol 3,5-bisphosphate [vacuolar membrane] + 0.030002 prot_Q6C3P9 [cytoplasm] + 0.029252 prot_Q6CDN0 [cytoplasm] -> 1-phosphatidyl-1D-myo-inositol 3-phosphate [vacuolar membrane] + phosphate [vacuolar membrane]. PI 3,5-P2 phosphatase, encoded by YALI0E33099g and YALI0B22682g.
- ATP [vacuolar membrane] + 1-phosphatidyl-1D-myo-inositol [vacuolar membrane] + 258234 prot_Q6C3L7 [cytoplasm] -> 1-phosphatidyl-1D-myo-inositol 3-phosphate [vacuolar membrane] + ADP [vacuolar membrane] + H+_p+1 [vacuolar membrane]. phosphatidylinositol 3-kinase, encoded by YALI0E33774g.
- 1-phosphatidyl-1D-myo-inositol 3-phosphate [cell envelope] + ATP [cell envelope] + 22.8431 prot_Q6C0L8 [cytoplasm] -> 1-phosphatidyl-1D-myo-inositol 3,5-bisphosphate [cell envelope] + ADP [cell envelope] + H+_p+1 [cell envelope]. 1-phosphatidylinositol-3-phosphate 5-kinase, encoded by YALI0F23573g.
- H2O [cell envelope] + 1-phosphatidyl-1D-myo-inositol 3,5-bisphosphate [cell envelope] + 2.9876 prot_Q6CA28 [cytoplasm] -> phosphate [cell envelope] + 1-phosphatidyl-1D-myo-inositol 3-phosphate [cell envelope]. PI 3,5-P2 phosphatase, encoded by YALI0D06413g.
- H2O [cell envelope] + 1-phosphatidyl-1D-myo-inositol 3-phosphate [cell envelope] + 2.9876 prot_Q6CA28 [cytoplasm] -> phosphate [cell envelope] + 1-phosphatidyl-1D-myo-inositol [cell envelope]. PI 3-P phosphatase, encoded by YALI0D06413g.
- 1-phosphatidyl-1D-myo-inositol [cell envelope] + ATP [cell envelope] + 20.7828 prot_Q6C4B9 [cytoplasm] -> 1-phosphatidyl-1D-myo-inositol 4-phosphate [cell envelope] + ADP [cell envelope] + H+_p+1 [cell envelope]. phosphatidylinositol 4-kinase, encoded by YALI0E28153g.
- 1-phosphatidyl-1D-myo-inositol 4-phosphate [cell envelope] + ATP [cell envelope] + 22.8431 prot_Q6C0L8 [cytoplasm] -> 1-phosphatidyl-1D-myo-inositol 4,5-bisphosphate [cell envelope] + ADP [cell envelope] + H+_p+1 [cell envelope]. phosphatidylinositol-4-phosphate 5-kinase, encoded by YALI0F23573g.
- H2O [cell envelope] + 1-phosphatidyl-1D-myo-inositol 4,5-bisphosphate [cell envelope] + 2.9876 prot_Q6CA28 [cytoplasm] -> phosphate [cell envelope] + 1-phosphatidyl-1D-myo-inositol 4-phosphate [cell envelope]. PI 4,5-P2 phosphatase, encoded by YALI0D06413g.
- H2O [cell envelope] + 1-phosphatidyl-1D-myo-inositol 4-phosphate [cell envelope] + 2.9876 prot_Q6CA28 [cytoplasm] -> phosphate [cell envelope] + 1-phosphatidyl-1D-myo-inositol [cell envelope]. PI 4-P phosphatase, encoded by YALI0D06413g.
- 1-phosphatidyl-1D-myo-inositol [cell envelope] + ATP [cell envelope] + 8.65694 prot_Q6CI19 [cytoplasm] -> 1-phosphatidyl-1D-myo-inositol 4-phosphate [cell envelope] + ADP [cell envelope] + H+_p+1 [cell envelope]. phosphatidylinositol 4-kinase, encoded by YALI0A02453g.
- H2O [cell envelope] + 1-phosphatidyl-1D-myo-inositol [cell envelope] + 0.00978312 prot_Q6C5Q6 [cytoplasm] -> fatty acid [cell envelope] + 1-acylglycerophosphoinositol [cell envelope] + H+_p+1 [cell envelope]. PI phospholipase B, encoded by YALI0E16060g.
- H2O [cell envelope] + 1-phosphatidyl-1D-myo-inositol [cell envelope] + 0.00884121 prot_Q6C9U9 [cytoplasm] -> fatty acid [cell envelope] + 1-acylglycerophosphoinositol [cell envelope] + H+_p+1 [cell envelope]. PI phospholipase B, encoded by YALI0D08206g.
- H2O [cell envelope] + 1-phosphatidyl-1D-myo-inositol [cell envelope] + 0.00857286 prot_B5FVA8 [cytoplasm] -> fatty acid [cell envelope] + 1-acylglycerophosphoinositol [cell envelope] + H+_p+1 [cell envelope]. PI phospholipase B, encoded by YALI0B01771g.
- H2O [cell envelope] + 1-phosphatidyl-1D-myo-inositol [cell envelope] + 0.00863066 prot_Q6C4Z3 [cytoplasm] -> fatty acid [cell envelope] + 1-acylglycerophosphoinositol [cell envelope] + H+_p+1 [cell envelope]. PI phospholipase B, encoded by YALI0E22462g.